Pathway: Metabolic pathways - Thermocrinis albus (part 5 of 5)
KEGG pathway tal01100
Organism: Thermocrinis albus (Prokaryotes > Bacteria > Aquificota > Thermocrinis)
Derived from the reference map by orthology, which does not show that the pathway is active here.

## Further reactions
* dCTP <=> dUTP. dCTP + H2O <=> dUTP + Ammonia (R02325, EC 3.5.4.13). Catalysed by dCTP deaminase: Thal_0541.
* dUDP <=> dUMP. ATP + dUMP <=> ADP + dUDP (R02098, EC 2.7.4.9). Catalysed by dTMP kinase: Thal_1224.
* L-Lysine <=> (3S)-3,6-Diaminohexanoate (R00461, EC 5.4.3.2). Catalysed by lysine 2,3-aminomutase: Thal_0524.
* L-Serine <=> 5,10-Methylenetetrahydromethanopterin. L-Serine + 5,6,7,8-Tetrahydromethanopterin <=> 5,10-Methylenetetrahydromethanopterin + Glycine + H2O (R09099, EC 2.1.2.1). Catalysed by glycine hydroxymethyltransferase: Thal_0446.
* Uroporphyrinogen I <=> Coproporphyrinogen I. Uroporphyrinogen I <=> Coproporphyrinogen I + 4 CO2 (R04972, EC 4.1.1.37). Catalysed by uroporphyrinogen decarboxylase: Thal_0544.
* Heme <=> Heme O. Heme + H2O + trans,trans-Farnesyl diphosphate <=> Heme O + Diphosphate (R07411, EC 2.5.1.141). Catalysed by heme o synthase: Thal_1479.
* Heme O <=> Heme A. Heme O + H2O + 2 Acceptor <=> Heme A + 2 Reduced acceptor (R07412, EC 1.17.99.9). Catalysed by heme a synthase: Thal_1478.
* Hydroxyproline <=> L-1-Pyrroline-3-hydroxy-5-carboxylate. Hydroxyproline + NAD+ <=> L-1-Pyrroline-3-hydroxy-5-carboxylate + NADH + H+ (R03291, EC 1.5.1.2). Catalysed by pyrroline-5-carboxylate reductase: Thal_0180.
* Hydroxyproline <=> L-1-Pyrroline-3-hydroxy-5-carboxylate. Hydroxyproline + NADP+ <=> L-1-Pyrroline-3-hydroxy-5-carboxylate + NADPH + H+ (R03293, EC 1.5.1.2). Catalysed by pyrroline-5-carboxylate reductase: Thal_0180.
* UMP <=> UTP. UTP + H2O <=> UMP + Diphosphate (R00662, EC 3.6.1.9, 3.6.1.-). Catalysed by nucleoside triphosphate diphosphatase: Thal_0783; nucleoside triphosphate pyrophosphatase: Thal_0504.
* UMP <=> Uridine. UMP + H2O <=> Uridine + Orthophosphate (R00963, EC 3.1.3.5). Catalysed by 5'/3'-nucleotidase: Thal_1481.
* Thiamin diphosphate <=> Thiamin monophosphate. Thiamin diphosphate + H2O <=> Thiamin monophosphate + Orthophosphate (R00615, EC 3.6.1.15). Catalysed by nucleoside-triphosphatase: Thal_0164.
* Thiamin diphosphate <=> Thiamin triphosphate. Thiamin diphosphate + ADP <=> Thiamin triphosphate + AMP (R11319, EC 2.7.4.3). Catalysed by adenylate kinase: Thal_0749.
* Inositol 1-phosphate <=> myo-Inositol. Inositol 1-phosphate + H2O <=> myo-Inositol + Orthophosphate (R01185, EC 3.1.3.25). Catalysed by myo-inositol-1(or 4)-monophosphatase: Thal_1062.
* Triacylated phosphatidyl-myo-inositol dimannoside <=> Triacylated phosphatidyl-myo-inositol trimannoside. GDP-D-mannose + Triacylated phosphatidyl-myo-inositol dimannoside <=> GDP + Triacylated phosphatidyl-myo-inositol trimannoside (R11994, EC 2.4.1.-). Catalysed by alpha-1,6-mannosyltransferase: Thal_1434.
* 2-Polyprenyl-6-methoxy-1,4-benzoquinone <=> 2-Polyprenyl-3-methyl-6-methoxy-1,4-benzoquinone. 2-Polyprenyl-6-methoxy-1,4-benzoquinone + S-Adenosyl-L-methionine <=> 2-Polyprenyl-3-methyl-6-methoxy-1,4-benzoquinone + S-Adenosyl-L-homocysteine (R08774). Catalysed by demethylmenaquinone methyltransferase / 2-methoxy-6-polyprenyl-1,4-benzoquinol methylase: Thal_1527.
* meso-2,6-Diaminoheptanedioate <=> UDP-N-acetylmuramoyl-L-alanyl-gamma-D-glutamyl-meso-2,6-diaminopimelate. ATP + UDP-N-acetylmuramoyl-L-alanyl-D-glutamate + meso-2,6-Diaminoheptanedioate <=> ADP + Orthophosphate + UDP-N-acetylmuramoyl-L-alanyl-gamma-D-glutamyl-meso-2,6-diaminopimelate (R02788, EC 6.3.2.13). Catalysed by UDP-N-acetylmuramoyl-L-alanyl-D-glutamate--2,6-diaminopimelate ligase: Thal_0074.
* UDP-N-acetylmuramoyl-L-alanyl-gamma-D-glutamyl-meso-2,6-diaminopimelate <=> UDP-N-acetylmuramoyl-L-alanyl-D-glutamyl-6-carboxy-L-lysyl-D-alanyl-D-alanine. ATP + UDP-N-acetylmuramoyl-L-alanyl-gamma-D-glutamyl-meso-2,6-diaminopimelate + D-Alanyl-D-alanine <=> ADP + Orthophosphate + UDP-N-acetylmuramoyl-L-alanyl-D-glutamyl-6-carboxy-L-lysyl-D-alanyl-D-alanine (R04617, EC 6.3.2.10). Catalysed by UDP-N-acetylmuramoyl-tripeptide--D-alanyl-D-alanine ligase: Thal_0275.
* UDP-N-acetylmuramoyl-L-alanyl-D-glutamyl-6-carboxy-L-lysyl-D-alanyl-D-alanine <=> Undecaprenyl-diphospho-N-acetylmuramoyl-L-alanyl-D-glutamyl-meso-2,6-diaminopimeloyl-D-alanyl-D-alanine. UDP-N-acetylmuramoyl-L-alanyl-D-glutamyl-6-carboxy-L-lysyl-D-alanyl-D-alanine + di-trans,poly-cis-Undecaprenyl phosphate <=> UMP + Undecaprenyl-diphospho-N-acetylmuramoyl-L-alanyl-D-glutamyl-meso-2,6-diaminopimeloyl-D-alanyl-D-alanine (R05630, EC 2.7.8.13). Catalysed by phospho-N-acetylmuramoyl-pentapeptide-transferase: Thal_0870.
* Undecaprenyl-diphospho-N-acetylmuramoyl-L-alanyl-D-glutamyl-meso-2,6-diaminopimeloyl-D-alanyl-D-alanine <=> Undecaprenyl-diphospho-N-acetylmuramoyl-(N-acetylglucosamine)-L-alanyl-D-glutamyl-meso-2,6-diaminopimeloyl-D-alanyl-D-alanine. Undecaprenyl-diphospho-N-acetylmuramoyl-L-alanyl-D-glutamyl-meso-2,6-diaminopimeloyl-D-alanyl-D-alanine + UDP-N-acetyl-alpha-D-glucosamine <=> Undecaprenyl-diphospho-N-acetylmuramoyl-(N-acetylglucosamine)-L-alanyl-D-glutamyl-meso-2,6-diaminopimeloyl-D-alanyl-D-alanine + UDP (R05032, EC 2.4.1.227). Catalysed by UDP-N-acetylglucosamine--N-acetylmuramyl-(pentapeptide) pyrophosphoryl-undecaprenol N-acetylglucosamine transferase: Thal_1204.
* UDP-glucose <=> D-Glucose 1-phosphate. UDP-glucose + H2O <=> UMP + D-Glucose 1-phosphate (R00287, EC 3.6.1.9). Catalysed by nucleoside triphosphate diphosphatase: Thal_0783.
* Nicotinate D-ribonucleotide <=> Nicotinate. Nicotinate D-ribonucleotide + Diphosphate + ADP + Orthophosphate <=> Nicotinate + 5-Phospho-alpha-D-ribose 1-diphosphate + ATP + H2O + H+ (R01724, EC 6.3.4.21). Catalysed by nicotinate phosphoribosyltransferase: Thal_0673.
* Nicotinate <=> Nicotinamide. Nicotinamide + H2O <=> Nicotinate + Ammonia (R01268, EC 3.5.1.19). Catalysed by nicotinamidase/pyrazinamidase: Thal_1364.
* Nicotinate D-ribonucleotide <=> Deamino-NAD+. Deamino-NAD+ + H2O <=> AMP + Nicotinate D-ribonucleotide (R03004, EC 3.6.1.9). Catalysed by nucleoside triphosphate diphosphatase: Thal_0783.
* Nicotinate D-ribonucleotide <=> Nicotinate D-ribonucleoside. Nicotinate D-ribonucleotide + H2O <=> Nicotinate D-ribonucleoside + Orthophosphate (R03346, EC 3.1.3.5). Catalysed by 5'/3'-nucleotidase: Thal_1481.
* NAD+ <=> NADP+. ATP + NAD+ <=> ADP + NADP+ (R00104, EC 2.7.1.23). Catalysed by NAD+ kinase: Thal_1233.
* NAD+ <=> Nicotinamide. NAD+ + Histone N6-acetyl-L-lysine + H2O <=> Nicotinamide + Histone-L-lysine + O-Acetyl-ADP-ribose + H+ (R10633, EC 2.3.1.286). Catalysed by NAD-dependent protein deacetylase/lipoamidase: Thal_0255.
* NAD+ <=> Nicotinamide. NAD+ + Protein N6-acetyl-L-lysine + H2O <=> Nicotinamide + Protein lysine + O-Acetyl-ADP-ribose + H+ (R10634, EC 2.3.1.286). Catalysed by NAD-dependent protein deacetylase/lipoamidase: Thal_0255.
* dGDP <=> dGMP. ATP + dGMP <=> ADP + dGDP (R02090, EC 2.7.4.8). Catalysed by guanylate kinase: Thal_0465.
* dCDP <=> dCMP. ATP + dCMP <=> ADP + dCDP (R01665, EC 2.7.4.25). Catalysed by CMP/dCMP kinase: Thal_0452.
* L-Alanine <=> D-Alanine (R00401, EC 5.1.1.1). Catalysed by alanine racemase: Thal_0333.
* Formate <=> CO2. Formate + NAD+ <=> H+ + CO2 + NADH (R00519, EC 1.17.1.9). Catalysed by formate dehydrogenase major subunit: Thal_0959, Thal_0960; formate dehydrogenase iron-sulfur subunit: Thal_0961; formate dehydrogenase subunit gamma: Thal_0962.
* Indole <=> L-Tryptophan. L-Serine + Indole <=> L-Tryptophan + H2O (R00674, EC 4.2.1.20). Catalysed by tryptophan synthase alpha chain: Thal_1532; tryptophan synthase beta chain: Thal_0167.
* dTTP <=> dTMP. dTTP + H2O <=> dTMP + Diphosphate (R11323, EC 3.6.1.9, 3.6.1.-). Catalysed by nucleoside triphosphate diphosphatase: Thal_0783; nucleoside triphosphate pyrophosphatase: Thal_0504.
* Thymidine <=> dTMP. dTMP + H2O <=> Thymidine + Orthophosphate (R01569, EC 3.1.3.5). Catalysed by 5'/3'-nucleotidase: Thal_1481.
* 7,8-Diaminononanoate <=> 8-Amino-7-(carboxyamino)nonanoate. 7,8-Diaminononanoate + CO2 <=> 8-Amino-7-(carboxyamino)nonanoate (R12933, EC 6.3.3.3). Catalysed by dethiobiotin synthetase: Thal_0848.
* Biotin <=> Biotinyl-5'-AMP. ATP + Biotin <=> Diphosphate + Biotinyl-5'-AMP (R01074, EC 6.3.4.15). Catalysed by BirA family transcriptional regulator, biotin operon repressor / biotin---[acetyl-CoA-carboxylase] ligase: Thal_0265.
* Biotinyl-5'-AMP <=> Holo-[carboxylase]. Biotinyl-5'-AMP + Apo-[carboxylase] <=> AMP + Holo-[carboxylase] (R05145, EC 6.3.4.15). Catalysed by BirA family transcriptional regulator, biotin operon repressor / biotin---[acetyl-CoA-carboxylase] ligase: Thal_0265.
* Urea <=> HCO3-. Urea + 2 H2O <=> HCO3- + 2 Ammonia (R13420, EC 3.5.1.5). Catalysed by urease subunit alpha: Thal_0722; urease subunit beta: Thal_0721; urease subunit gamma: Thal_0709, Thal_0715.
* HCO3- <=> CO2. HCO3- + H+ <=> CO2 + H2O (R10092, EC 4.2.1.1). Catalysed by carbonic anhydrase: Thal_0882.
* Maltose <=> D-Glucose. Amylose + n D-Glucose <=> n Maltose (R05196, EC 2.4.1.25). Catalysed by 4-alpha-glucanotransferase: Thal_1242.
* S-Adenosyl-L-homocysteine <=> S-Inosyl-L-homocysteine. S-Adenosyl-L-homocysteine + H2O <=> S-Inosyl-L-homocysteine + Ammonia (R00193, EC 3.5.4.28). Catalysed by 5-methylthioadenosine/S-adenosylhomocysteine deaminase: Thal_1253.
* 7,8-Dihydrobiopterin <=> Biopterin. 7,8-Dihydrobiopterin + NADP+ <=> Biopterin + NADPH + H+ (R12644, EC 1.5.1.33). Catalysed by pteridine reductase: Thal_0290.
* Tetrahydrobiopterin <=> Biopterin. Tetrahydrobiopterin + 2 NADP+ <=> Biopterin + 2 NADPH + 2 H+ (R01812, EC 1.5.1.33). Catalysed by pteridine reductase: Thal_0290.
* 4a-Hydroxytetrahydrobiopterin <=> Dihydrobiopterin. 4a-Hydroxytetrahydrobiopterin <=> Dihydrobiopterin + H2O (R04734, EC 4.2.1.96). Catalysed by 4a-hydroxytetrahydrobiopterin dehydratase: Thal_1135.
* Tetrahydrobiopterin <=> 7,8-Dihydrobiopterin. Tetrahydrobiopterin + NADP+ <=> 7,8-Dihydrobiopterin + NADPH + H+ (R11765, EC 1.5.1.33). Catalysed by pteridine reductase: Thal_0290.
* O-Acetyl-L-serine <=> S-Sulfo-L-cysteine. O-Acetyl-L-serine + Thiosulfate <=> S-Sulfo-L-cysteine + Acetate (R03132, EC 2.5.1.144). Catalysed by S-sulfo-L-cysteine synthase (O-acetyl-L-serine-dependent): Thal_0831.
* (2S)-3-Sulfolactaldehyde <=> (S)-3-Sulfolactate. (2S)-3-Sulfolactaldehyde + NAD+ + H2O <=> (S)-3-Sulfolactate + NADH + H+ (R11677, EC 1.2.1.97). Catalysed by 3-sulfolactaldehyde dehydrogenase: Thal_1021.
* Reduced FMN <=> Prenylated FMNH2. Dimethylallyl phosphate + Reduced FMN <=> Prenylated FMNH2 + Orthophosphate (R11225, EC 2.5.1.129). Catalysed by flavin prenyltransferase: Thal_0834.
* Molybdoenzyme molybdenum cofactor <=> Guanylyl molybdenum cofactor. Molybdoenzyme molybdenum cofactor + GTP <=> Guanylyl molybdenum cofactor + Diphosphate (R11581, EC 2.7.7.77). Catalysed by molybdenum cofactor guanylyltransferase: Thal_0374.
* Propanoate <=> Propanoyl-CoA. ATP + Propanoate + CoA <=> AMP + Diphosphate + Propanoyl-CoA (R00925, EC 6.2.1.1). Catalysed by acetyl-CoA synthetase: Thal_0782.
* myo-Inositol 4-phosphate <=> myo-Inositol. myo-Inositol 4-phosphate + H2O <=> myo-Inositol + Orthophosphate (R01186, EC 3.1.3.25). Catalysed by myo-inositol-1(or 4)-monophosphatase: Thal_1062.
* 3,4-Dihydroxymandelaldehyde <=> 3,4-Dihydroxyphenylethyleneglycol. 3,4-Dihydroxyphenylethyleneglycol + NAD+ <=> 3,4-Dihydroxymandelaldehyde + NADH + H+ (R04880, EC 1.1.1.1). Catalysed by alcohol dehydrogenase: Thal_0399.
* 3'-Phosphoadenylyl sulfate <=> Adenylyl sulfate. 3'-Phosphoadenylyl sulfate + H2O <=> Adenylyl sulfate + Orthophosphate (R00508, EC 3.1.3.7). Catalysed by bifunctional oligoribonuclease and PAP phosphatase NrnA: Thal_0341.
* sn-Glycerol 3-phosphate <=> Glycerone phosphate. sn-Glycerol 3-phosphate + NAD+ <=> Glycerone phosphate + NADH + H+ (R00842, EC 1.1.1.94). Catalysed by glycerol-3-phosphate dehydrogenase (NAD(P)+): Thal_0118.
* sn-Glycerol 3-phosphate <=> Glycerone phosphate. sn-Glycerol 3-phosphate + NADP+ <=> Glycerone phosphate + NADPH + H+ (R00844, EC 1.1.1.94). Catalysed by glycerol-3-phosphate dehydrogenase (NAD(P)+): Thal_0118.
* sn-Glycerol 3-phosphate <=> Glycerone phosphate. sn-Glycerol 3-phosphate + FAD <=> Glycerone phosphate + FADH2 (R00848, EC 1.1.5.3). Catalysed by glycerol-3-phosphate dehydrogenase subunit C: Thal_0293.
* sn-Glycerol 3-phosphate <=> 1-Acyl-sn-glycerol 3-phosphate. Acyl phosphate + sn-Glycerol 3-phosphate <=> 1-Acyl-sn-glycerol 3-phosphate + Orthophosphate (R12241, EC 2.3.1.275). Catalysed by acyl phosphate:glycerol-3-phosphate acyltransferase: Thal_0194.
* [Glycine cleavage system H]-N6-octanoyl-L-lysine <=> Dihydrolipoylprotein (R12691). Catalysed by lipoyl synthase: Thal_1338; lipoyl synthase: Thal_0318.
* CDP-diacylglycerol <=> Phosphatidylglycerophosphate. CDP-diacylglycerol + sn-Glycerol 3-phosphate <=> CMP + Phosphatidylglycerophosphate (R01801, EC 2.7.8.5). Catalysed by CDP-diacylglycerol---glycerol-3-phosphate 3-phosphatidyltransferase: Thal_0280.
* Phosphatidylglycerophosphate <=> Phosphatidylglycerol. Phosphatidylglycerophosphate + H2O <=> Phosphatidylglycerol + Orthophosphate (R02029, EC 3.1.3.27). Catalysed by phosphatidylglycerophosphatase A: Thal_0522.
* D-Glucose 6-phosphate <=> D-Fructose 6-phosphate (R00771, EC 5.3.1.9). Catalysed by glucose/mannose-6-phosphate isomerase: Thal_0917.
* D-Glucose 6-phosphate <=> 1D-myo-Inositol 3-phosphate (R07324, EC 5.5.1.4). Catalysed by myo-inositol-1-phosphate synthase: Thal_1471.
* Cys-Gly <=> Glycine + L-Cysteine. Cys-Gly + H2O <=> L-Cysteine + Glycine (R00899, EC 3.4.11.1). Catalysed by leucyl aminopeptidase: Thal_0785.
* R-S-Cysteinylglycine <=> S-Substituted L-cysteine. R-S-Cysteinylglycine + H2O <=> S-Substituted L-cysteine + Glycine (R04951, EC 3.4.11.1). Catalysed by leucyl aminopeptidase: Thal_0785.
* L-Fuculose 1-phosphate <=> Glycerone phosphate. L-Fuculose 1-phosphate <=> Glycerone phosphate + (S)-Lactaldehyde (R02262, EC 4.1.2.17). Catalysed by L-fuculose-phosphate aldolase: Thal_1241.
* Nitroalkane <=> Nitrite. Ethylnitronate + Oxygen + Reduced FMN <=> Acetaldehyde + Nitrite + FMN + H2O (R00025, EC 1.13.12.16). Catalysed by nitronate monooxygenase: Thal_0515.
* ITP <=> IMP. ITP + H2O <=> IMP + Diphosphate (R00720, EC 3.6.1.66). Catalysed by XTP/dITP diphosphohydrolase: Thal_0353; nucleoside triphosphate diphosphatase: Thal_0783.
* ITP <=> IDP. ATP + IDP <=> ADP + ITP (R00722, EC 2.7.4.6). Catalysed by nucleoside-diphosphate kinase: Thal_0557.
* Ethanol <=> Acetaldehyde. Ethanol + NAD+ <=> Acetaldehyde + NADH + H+ (R00754, EC 1.1.1.1). Catalysed by alcohol dehydrogenase: Thal_0399.
* Acyl-[acyl-carrier protein] <=> trans-2,3-Dehydroacyl-[acyl-carrier protein]. Acyl-[acyl-carrier protein] + NADP+ <=> trans-2,3-Dehydroacyl-[acyl-carrier protein] + NADPH + H+ (R01404, EC 1.3.1.10). Catalysed by enoyl-[acyl-carrier protein] reductase I: Thal_0538.
* Deoxycytidine <=> dCMP. dCMP + H2O <=> Deoxycytidine + Orthophosphate (R01664, EC 3.1.3.5). Catalysed by 5'/3'-nucleotidase: Thal_1481.
* (R)-S-Lactoylglutathione <=> (R)-Lactate. (R)-S-Lactoylglutathione + H2O <=> Glutathione + (R)-Lactate (R01736, EC 3.1.2.6). Catalysed by hydroxyacylglutathione hydrolase: Thal_1220.
* Nicotinamide-beta-riboside <=> Nicotinamide D-ribonucleotide. Nicotinamide D-ribonucleotide + H2O <=> Nicotinamide-beta-riboside + Orthophosphate (R02323, EC 3.1.3.5). Catalysed by 5'/3'-nucleotidase: Thal_1481.
* Nicotinamide D-ribonucleotide <=> NAD+. NAD+ + H2O <=> AMP + Nicotinamide D-ribonucleotide (R00103, EC 3.6.1.9). Catalysed by nucleoside triphosphate diphosphatase: Thal_0783.
* Nicotinamide D-ribonucleotide <=> NAD+. ATP + Nicotinamide D-ribonucleotide <=> Diphosphate + NAD+ (R00137, EC 2.7.7.18). Catalysed by nicotinate-nucleotide adenylyltransferase: Thal_0519.
* Nicotinamide D-ribonucleotide <=> Nicotinate D-ribonucleotide. Nicotinamide D-ribonucleotide + H2O <=> Nicotinate D-ribonucleotide + Ammonia (R02322, EC 3.5.1.42). Catalysed by nicotinamide-nucleotide amidase: Thal_0122.
* Deoxyuridine <=> dUMP. dUMP + H2O <=> Deoxyuridine + Orthophosphate (R02102, EC 3.1.3.5). Catalysed by 5'/3'-nucleotidase: Thal_1481.
* beta-D-Fructose 6-phosphate <=> alpha-D-Glucose 6-phosphate. alpha-D-Glucose 6-phosphate <=> beta-D-Fructose 6-phosphate (R02740, EC 5.3.1.9). Catalysed by glucose/mannose-6-phosphate isomerase: Thal_0917.
* 3-Oxoacyl-[acyl-carrier protein] <=> (3R)-3-Hydroxyacyl-[acyl-carrier protein]. (3R)-3-Hydroxyacyl-[acyl-carrier protein] + NADP+ <=> 3-Oxoacyl-[acyl-carrier protein] + NADPH + H+ (R02767, EC 1.1.1.100). Catalysed by 3-oxoacyl-[acyl-carrier protein] reductase: Thal_0648.
* (3R)-3-Hydroxyacyl-[acyl-carrier protein] <=> trans-2,3-Dehydroacyl-[acyl-carrier protein]. (3R)-3-Hydroxyacyl-[acyl-carrier protein] <=> trans-2,3-Dehydroacyl-[acyl-carrier protein] + H2O (R10208, EC 4.2.1.59). Catalysed by 3-hydroxyacyl-[acyl-carrier-protein] dehydratase: Thal_0981.
* UDP-N-acetylmuramoyl-L-alanine <=> UDP-N-acetylmuramoyl-L-alanyl-D-glutamate. ATP + UDP-N-acetylmuramoyl-L-alanine + D-Glutamate <=> ADP + Orthophosphate + UDP-N-acetylmuramoyl-L-alanyl-D-glutamate (R02783, EC 6.3.2.9). Catalysed by UDP-N-acetylmuramoylalanine--D-glutamate ligase: Thal_1271.
* UDP-N-acetylmuramoyl-L-alanyl-gamma-D-glutamyl-L-lysine <=> UDPMurNAc(oyl-L-Ala-D-gamma-Glu-L-Lys-D-Ala-D-Ala). ATP + UDP-N-acetylmuramoyl-L-alanyl-gamma-D-glutamyl-L-lysine + D-Alanyl-D-alanine <=> ADP + Orthophosphate + UDPMurNAc(oyl-L-Ala-D-gamma-Glu-L-Lys-D-Ala-D-Ala) (R04573, EC 6.3.2.10). Catalysed by UDP-N-acetylmuramoyl-tripeptide--D-alanyl-D-alanine ligase: Thal_0275.
* UDPMurNAc(oyl-L-Ala-D-gamma-Glu-L-Lys-D-Ala-D-Ala) <=> MurAc(oyl-L-Ala-D-gamma-Glu-L-Lys-D-Ala-D-Ala)-diphospho-undecaprenol. UDPMurNAc(oyl-L-Ala-D-gamma-Glu-L-Lys-D-Ala-D-Ala) + di-trans,poly-cis-Undecaprenyl phosphate <=> UMP + MurAc(oyl-L-Ala-D-gamma-Glu-L-Lys-D-Ala-D-Ala)-diphospho-undecaprenol (R05629, EC 2.7.8.13). Catalysed by phospho-N-acetylmuramoyl-pentapeptide-transferase: Thal_0870.
* MurAc(oyl-L-Ala-D-gamma-Glu-L-Lys-D-Ala-D-Ala)-diphospho-undecaprenol <=> Undecaprenyl-diphospho-N-acetylmuramoyl-(N-acetylglucosamine)-L-alanyl-gamma-D-glutamyl-L-lysyl-D-alanyl-D-alanine. MurAc(oyl-L-Ala-D-gamma-Glu-L-Lys-D-Ala-D-Ala)-diphospho-undecaprenol + UDP-N-acetyl-alpha-D-glucosamine <=> Undecaprenyl-diphospho-N-acetylmuramoyl-(N-acetylglucosamine)-L-alanyl-gamma-D-glutamyl-L-lysyl-D-alanyl-D-alanine + UDP (R05662, EC 2.4.1.227). Catalysed by UDP-N-acetylglucosamine--N-acetylmuramyl-(pentapeptide) pyrophosphoryl-undecaprenol N-acetylglucosamine transferase: Thal_1204.
* XTP <=> Xanthosine 5'-phosphate. XTP + H2O <=> Xanthosine 5'-phosphate + Diphosphate (R02720, EC 3.6.1.66). Catalysed by XTP/dITP diphosphohydrolase: Thal_0353.
* Pantetheine <=> Pantetheine 4'-phosphate. ATP + Pantetheine <=> ADP + Pantetheine 4'-phosphate (R02971, EC 2.7.1.33). Catalysed by type III pantothenate kinase: Thal_0892.
* UDP-N-acetylmuramoyl-L-alanine <=> UDP-N-acetylmuramate. ATP + UDP-N-acetylmuramate + L-Alanine <=> ADP + Orthophosphate + UDP-N-acetylmuramoyl-L-alanine (R03193, EC 6.3.2.8). Catalysed by UDP-N-acetylmuramate--alanine ligase: Thal_1510.
* 2',3'-Cyclic AMP <=> 3'-AMP. 2',3'-Cyclic AMP + H2O <=> 3'-AMP (R03537, EC 3.1.4.16). Catalysed by 2',3'-cyclic-nucleotide 2'-phosphodiesterase: Thal_0451.
* 3'-AMP <=> Adenosine. 3'-AMP + H2O <=> Adenosine + Orthophosphate (R01562, EC 3.1.3.6). Catalysed by 5'/3'-nucleotidase: Thal_1481.
* 2',3'-Cyclic UMP <=> 3'-UMP. 2',3'-Cyclic UMP + H2O <=> 3'-UMP (R03538, EC 3.1.4.16). Catalysed by 2',3'-cyclic-nucleotide 2'-phosphodiesterase: Thal_0451.
* 3'-UMP <=> Uridine. 3'-UMP + H2O <=> Uridine + Orthophosphate (R01877, EC 3.1.3.6). Catalysed by 5'/3'-nucleotidase: Thal_1481.
* Carbamate <=> Carbamoyl phosphate. ATP + Carbamate <=> ADP + Carbamoyl phosphate (R01395, EC 6.3.5.5). Catalysed by carbamoyl-phosphate synthase large subunit: Thal_0163, Thal_1511; carbamoyl-phosphate synthase small subunit: Thal_0850.
* D-Allose 6-phosphate <=> D-Allulose 6-phosphate (R09030, EC 5.3.1.6). Catalysed by ribose 5-phosphate isomerase B: Thal_0562.
* Hydrogen selenide <=> Selenophosphoric acid. ATP + Hydrogen selenide + H2O <=> AMP + Selenophosphoric acid + Orthophosphate (R03595, EC 2.7.9.3). Catalysed by selenide, water dikinase: Thal_1026.
* Selenophosphoric acid <=> L-Selenocysteinyl-tRNA(Sec). L-Seryl-tRNA(Sec) + Selenophosphoric acid <=> L-Selenocysteinyl-tRNA(Sec) + Orthophosphate (R08219, EC 2.9.1.1). Catalysed by L-seryl-tRNA(Ser) seleniumtransferase: Thal_0730.
* Glutaminyl-tRNA <=> L-Glutamyl-tRNA(Gln). Glutaminyl-tRNA + L-Glutamate + Orthophosphate + ADP <=> L-Glutamyl-tRNA(Gln) + L-Glutamine + ATP + H2O (R03905, EC 6.3.5.7). Catalysed by aspartyl-tRNA(Asn)/glutamyl-tRNA(Gln) amidotransferase subunit A: Thal_0458; aspartyl-tRNA(Asn)/glutamyl-tRNA(Gln) amidotransferase subunit B: Thal_0563; aspartyl-tRNA(Asn)/glutamyl-tRNA(Gln) amidotransferase subunit C: Thal_0889.
* L-Glutamyl-tRNA(Gln) <=> L-Glutamate. ATP + L-Glutamate + tRNA(Gln) <=> AMP + Diphosphate + L-Glutamyl-tRNA(Gln) (R03651, EC 6.1.1.24). Catalysed by nondiscriminating glutamyl-tRNA synthetase: Thal_1536.
* 2',3'-Cyclic CMP <=> 3'-CMP. 2',3'-Cyclic CMP + H2O <=> 3'-CMP (R03929, EC 3.1.4.16). Catalysed by 2',3'-cyclic-nucleotide 2'-phosphodiesterase: Thal_0451.
* 3'-CMP <=> Cytidine. 3'-CMP + H2O <=> Cytidine + Orthophosphate (R02370, EC 3.1.3.6). Catalysed by 5'/3'-nucleotidase: Thal_1481.
* Selenohomocysteine <=> L-Selenomethionine. Selenohomocysteine + 5-Methyltetrahydropteroyltri-L-glutamate <=> L-Selenomethionine + Tetrahydropteroyltri-L-glutamate (R09365, EC 2.1.1.14). Catalysed by 5-methyltetrahydropteroyltriglutamate--homocysteine methyltransferase: Thal_1474.
* L-Selenomethionine <=> Selenomethionyl-tRNA(Met). ATP + L-Selenomethionine + tRNA(Met) <=> AMP + Diphosphate + Selenomethionyl-tRNA(Met) (R04773, EC 6.1.1.10). Catalysed by methionyl-tRNA synthetase: Thal_0199.
* 2',3'-Cyclic GMP <=> Guanosine 3'-phosphate. 2',3'-Cyclic GMP + H2O <=> Guanosine 3'-phosphate (R05135, EC 3.1.4.16). Catalysed by 2',3'-cyclic-nucleotide 2'-phosphodiesterase: Thal_0451.
* Guanosine 3'-phosphate <=> Guanosine. Guanosine 3'-phosphate + H2O <=> Guanosine + Orthophosphate (R02148, EC 3.1.3.6). Catalysed by 5'/3'-nucleotidase: Thal_1481.
* trans-3-Chloroallyl aldehyde <=> trans-3-Chloro-2-propene-1-ol. trans-3-Chloro-2-propene-1-ol + NAD+ <=> trans-3-Chloroallyl aldehyde + NADH + H+ (R05233, EC 1.1.1.1). Catalysed by alcohol dehydrogenase: Thal_0399.
* cis-3-Chloroallyl aldehyde <=> cis-3-Chloro-2-propene-1-ol. cis-3-Chloro-2-propene-1-ol + NAD+ <=> cis-3-Chloroallyl aldehyde + NADH + H+ (R05234, EC 1.1.1.1). Catalysed by alcohol dehydrogenase: Thal_0399.
* cis-2-Chloro-4-carboxymethylenebut-2-en-1,4-olide <=> 2-Chloromaleylacetate. cis-2-Chloro-4-carboxymethylenebut-2-en-1,4-olide + H2O <=> 2-Chloromaleylacetate (R05511, EC 3.1.1.45). Catalysed by carboxymethylenebutenolidase: Thal_1027.
* (R)-Lipoate <=> Lipoyl-AMP. ATP + (R)-Lipoate <=> Diphosphate + Lipoyl-AMP (R07770, EC 6.3.1.20). Catalysed by lipoate---protein ligase: Thal_0229.
* 4-Fluoromuconolactone <=> 2-Maleylacetate. 4-Fluoromuconolactone + H2O <=> 2-Maleylacetate + Hydrofluoric acid (R08121, EC 3.1.1.45). Catalysed by carboxymethylenebutenolidase: Thal_1027.
* (S)-2-Aminobutanoate <=> 2-Oxobutanoate. (S)-2-Aminobutanoate + 2-Oxoglutarate <=> 2-Oxobutanoate + L-Glutamate (R10991, EC 2.6.1.42). Catalysed by branched-chain amino acid aminotransferase: Thal_0472.
* (R)-Lipoate <=> Enzyme N6-(lipoyl)lysine. ATP + (R)-Lipoate + [Lipoyl-carrier protein]-L-lysine <=> Protein N6-(lipoyl)lysine + AMP + Diphosphate (R11143, EC 6.3.1.20). Catalysed by lipoate---protein ligase: Thal_0229.
* Acyl-[acyl-carrier protein] <=> Acyl phosphate. Acyl-[acyl-carrier protein] + Orthophosphate <=> Acyl phosphate + Acyl-carrier protein (R12240, EC 2.3.1.274). Catalysed by phosphate acyltransferase: Thal_0900.
* (R)-Lipoate <=> Lipoylprotein. ATP + (R)-Lipoate + Glycine cleavage system H <=> Lipoylprotein + AMP + Diphosphate (R12433, EC 6.3.1.20). Catalysed by lipoate---protein ligase: Thal_0229.
* Dihydrolipoate <=> Dihydrolipoyl-AMP. ATP + Dihydrolipoate <=> Dihydrolipoyl-AMP + Diphosphate (R12434). Catalysed by lipoate---protein ligase: Thal_0229.
* Acyl-[acyl-carrier protein] + Malonyl-[acyl-carrier protein] <=> 3-Oxoacyl-[acyl-carrier protein] + CO2 + Acyl-carrier protein (R02768, EC 2.3.1.179). Catalysed by 3-oxoacyl-[acyl-carrier-protein] synthase II: Thal_0097.

## Other genes on the map
* Thal_0368: ubiquinol-cytochrome c reductase, iron-sulfur subunit [K00411; EC 7.1.1.8]
* Thal_0369: Cytochrome b/b6 domain protein [K00412]
* Thal_0370: Cytochrome c1-like protein [K00413]
* Thal_1187: ATP synthase F0, A subunit [K02108]
* Thal_0560: H+transporting two-sector ATPase B/B' subunit [K02109]
* Thal_0561: H+transporting two-sector ATPase B/B' subunit [K02109]
* Thal_1186: ATP synthase F0, C subunit [K02110]
* Thal_1197: ATP synthase F1, alpha subunit [K02111; EC 7.1.2.2, 7.2.2.1]
* Thal_1291: ATP synthase F1, beta subunit [K02112; EC 7.1.2.2, 7.2.2.1]
* Thal_0559: H+transporting two-sector ATPase delta (OSCP) subunit [K02113]
* Thal_1164: ATP synthase F1, epsilon subunit [K02114]
* Thal_1290: ATP synthase F1, gamma subunit [K02115]
* Thal_1507: Cytochrome-c oxidase [K02274; EC 7.1.1.9]
* Thal_1568: Cytochrome-c oxidase [K02274; EC 7.1.1.9]
* Thal_1574: cytochrome c oxidase subunit I [K02274; EC 7.1.1.9]
* Thal_1506: cytochrome c oxidase, subunit II [K02275; EC 7.1.1.9]
* Thal_1567: cytochrome c oxidase, subunit II [K02275; EC 7.1.1.9]
* Thal_1573: cytochrome c oxidase subunit II [K02275; EC 7.1.1.9]
* Thal_1504: cytochrome c oxidase subunit III [K02276; EC 7.1.1.9]
* Thal_1565: cytochrome c oxidase subunit III [K02276; EC 7.1.1.9]
* Thal_0138: glycosyl transferase group 1 [K02840; EC 2.4.1.-]
* Thal_1078: glycosyl transferase family 9 [K02843; EC 2.4.99.24]
* Thal_0849: Peptidoglycan glycosyltransferase [K03587; EC 3.4.16.4]
* Thal_1227: penicillin-binding protein, 1A family [K05366; EC 2.4.99.28, 3.4.16.4]
* Thal_1371: penicillin-binding protein 2 [K05515; EC 3.4.16.4]
* Thal_1075: cytochrome c class I [K08738]
* Thal_1331: cytochrome c class I [K08738]

## Modules complete in this genome
* Lysine biosynthesis, DAP aminotransferase pathway, aspartate => lysine (M00527)
* Valine/isoleucine biosynthesis, pyruvate => valine / 2-oxobutanoate => isoleucine (M00019)
* Tryptophan biosynthesis, chorismate => tryptophan (M00023)
* Ornithine biosynthesis, glutamate => ornithine (M00028)
* De novo purine biosynthesis, PRPP + glutamine => IMP (M00048)
* Adenine ribonucleotide biosynthesis, IMP => ADP,ATP (M00049)
* Guanine ribonucleotide biosynthesis, IMP => GDP,GTP (M00050)
* Pyrimidine ribonucleotide biosynthesis, UMP => UDP/UTP,CDP/CTP (M00052)
* Deoxyribonucleotide biosynthesis, ADP/GDP/CDP/UDP => dATP/dGTP/dCTP/dUTP (M00053)
* beta-Oxidation, acyl-CoA synthesis (M00086)
* CMP-KDO biosynthesis, ribulose-5P => CMP-KDO (M00063)
* NADH:quinone oxidoreductase, prokaryotes (M00144)
* Pentose phosphate pathway (Pentose phosphate cycle) (M00004)
* PRPP biosynthesis, ribose-5P => PRPP (M00005)
* Pentose phosphate pathway, oxidative phase, glucose-6P => ribulose-5P (M00006)
* NAD biosynthesis, aspartate => quinolinate => NAD (M00115)
* Pentose phosphate pathway, non-oxidative phase, fructose-6P => ribose-5P (M00007)
* Proline biosynthesis, glutamate => proline (M00015)
* Threonine biosynthesis, aspartate => homoserine => threonine (M00018)
* Coenzyme A biosynthesis, pantothenate => CoA (M00120)
* Biotin biosynthesis, pimeloyl-ACP/CoA => biotin (M00123)
* Reductive citrate cycle (Arnon-Buchanan cycle) (M00173)
* Cytochrome bc1 complex respiratory unit (M00151)
* Cytochrome c oxidase, prokaryotes (M00155)
* Glycine cleavage system (M00621)
* Assimilatory nitrate reduction, nitrate => ammonia (M00531)
* Sulfur oxidation, SOX system, thiosulfate => sulfate (M00595)
* Pimeloyl-ACP biosynthesis, BioC-BioH pathway, malonyl-ACP => pimeloyl-ACP (M00572)
* F-type ATPase, prokaryotes and chloroplasts (M00157)
* Biotin biosynthesis, BioW pathway, pimelate => pimeloyl-CoA => biotin (M00577)
* Leucine biosynthesis, 2-oxoisovalerate => 2-oxoisocaproate (M00432)
* Fatty acid biosynthesis, initiation (M00082)
* Fatty acid biosynthesis, elongation (M00083)
* Pyruvate oxidation, pyruvate => acetyl-CoA (M00307)
* Arginine biosynthesis, ornithine => arginine (M00844)
* dTDP-L-Rha biosynthesis, Glc-1P => dTDP-L-Rha (M00793)
* Molybdenum cofactor biosynthesis, GTP => molybdenum cofactor (M00880)
* Pyrimidine deoxyribonucleotide biosynthesis, UDP => dTTP (M00938)
* PreQ1 biosynthesis, GTP => 7-Aminomethyl-7-deazaguanine (M00988)
* UDP-GlcA/GalA biosynthesis, UDP-Glc => UDP-GlcA => UDP-GalA (M00999)

## Related pathways
* Glycolysis / Gluconeogenesis; Citrate cycle (TCA cycle); Pentose phosphate pathway; Pentose and glucuronate interconversions; Fructose and mannose metabolism; Galactose metabolism; Fatty acid biosynthesis; Fatty acid degradation; Ubiquinone and other terpenoid-quinone biosynthesis; Oxidative phosphorylation; Arginine biosynthesis; Purine metabolism; Pyrimidine metabolism; Alanine, aspartate and glutamate metabolism; Glycine, serine and threonine metabolism; Monobactam biosynthesis; Cysteine and methionine metabolism; Valine, leucine and isoleucine degradation; Valine, leucine and isoleucine biosynthesis; Lysine biosynthesis; Lysine degradation; Arginine and proline metabolism; Carbapenem biosynthesis; Histidine metabolism; Tyrosine metabolism; Phenylalanine metabolism; Chlorocyclohexane and chlorobenzene degradation; Fluorobenzoate degradation; Phenylalanine, tyrosine and tryptophan biosynthesis; Novobiocin biosynthesis; beta-Alanine metabolism; Selenocompound metabolism; D-Amino acid metabolism; Glutathione metabolism; Starch and sucrose metabolism; Amino sugar and nucleotide sugar metabolism; Streptomycin biosynthesis; Polyketide sugar unit biosynthesis; Acarbose and validamycin biosynthesis; Lipopolysaccharide biosynthesis; O-Antigen nucleotide sugar biosynthesis; Peptidoglycan biosynthesis; Teichoic acid biosynthesis; Glycerolipid metabolism; Inositol phosphate metabolism; Glycerophospholipid metabolism; Pyruvate metabolism; Toluene degradation; Chloroalkane and chloroalkene degradation; Naphthalene degradation; Aminobenzoate degradation; Glyoxylate and dicarboxylate metabolism; Nitrotoluene degradation; Propanoate metabolism; Butanoate metabolism; C5-Branched dibasic acid metabolism; One carbon pool by folate; Methane metabolism; Carbon fixation by Calvin cycle; Other carbon fixation pathways; Thiamine metabolism; Riboflavin metabolism; Vitamin B6 metabolism; Nicotinate and nicotinamide metabolism; Pantothenate and CoA biosynthesis; Biotin metabolism; Lipoic acid metabolism; Folate biosynthesis; Porphyrin metabolism; Terpenoid backbone biosynthesis; Nitrogen metabolism; Sulfur metabolism; Biosynthesis of various plant secondary metabolites
